Naphthalene degradation in Pseudomonas aeruginosa
Subsystem of Pseudomonas_aeruginosa_W91453_SEED_model (liaochen1988/Source_code_for_Pseudomonas_Metabolomics_Paper), a genome-scale metabolic model of Pseudomonas aeruginosa. It holds 7 reactions and 6 genes.
The model file names no subsystems; reactions are grouped by the subsystem or pathway that their identifiers have in BiGG, VMH, KEGG or MetaCyc, so a group may be only a fragment of its pathway.

reaction | equation | compartment | EC | gene rule | PMID
rxn04723 | H2O + NAD + 3-Methylsalicylaldehyde <-> NADH + 2 H+ + 3-Methylsalicylate | cytosol_0 | 1.2.1.- | fig|287.6639.peg.1989 | -
2 naphthylmethanol NAD oxidoreductase | NAD + (2-Naphthyl)methanol <-> NADH + H+ + 2-Naphthaldehyde | cytosol_0 | 1.1.1.1 | fig|287.6639.peg.6672 or fig|287.6639.peg.3324 or fig|287.6639.peg.4564 or fig|287.6639.peg.6391 or fig|287.6639.peg.3684 | -
rxn04737 | H2O + NAD + 2-Naphthaldehyde <-> NADH + 2 H+ + 2-Naphthoic acid | cytosol_0 | 1.2.1.- | fig|287.6639.peg.1989 | -
salicylaldehyde:NAD+ oxidoreductase | H2O + NAD + Salicylaldehyde <-> NADH + 2 H+ + SALC | cytosol_0 | 1.2.1.-, 1.2.1.65 | fig|287.6639.peg.1989 | -
1 hydroxymethylnaphthalene NAD oxidoreductase | NAD + 1-Naphthalenemethanol <-> NADH + H+ + 1-Naphthaldehyde | cytosol_0 | 1.1.1.1 | fig|287.6639.peg.6672 or fig|287.6639.peg.3324 or fig|287.6639.peg.4564 or fig|287.6639.peg.6391 or fig|287.6639.peg.3684 | -
rxn04727 | H2O + NAD + 1-Naphthaldehyde <-> NADH + 2 H+ + 1-Naphthoic acid | cytosol_0 | 1.2.1.- | fig|287.6639.peg.1989 | -
rxn04744 | H2O + NAD + 4-Hydroxymethylsalicylaldehyde <-> NADH + 2 H+ + 4-Hydroxymethylsalicylate | cytosol_0 | 1.2.1.- | fig|287.6639.peg.1989 | -

Genes: fig|287.6639.peg.1989, fig|287.6639.peg.6672, fig|287.6639.peg.3324, fig|287.6639.peg.4564, fig|287.6639.peg.6391, fig|287.6639.peg.3684